AGORA2 Escherichia coli O121 H19 str MT 2: Alanine and aspartate metabolism
Organism: Escherichia coli O121 H19 str MT 2
10 reactions and 15 genes.

1. Alanine Racemase (ALAR), EC 5.1.1.1
   L-alanine <-> D-alanine  (cytosol)
   Genes: 1078031.3.2040.peg or 1078031.3.5120.peg

2. D-alanine--D-alanine ligase (EC 6.3.2.4) (ALAALA)
   2 D-alanine + ATP -> ADP + D-Alanyl-D-alanine + proton + hydrogenphosphate  (cytosol)

3. D-Amino acid dehydrogenase (DAAD), EC 1.4.99.1
   D-alanine + Flavin adenine dinucleotide oxidized + Water -> Flavin adenine dinucleotide reduced + Ammonium + Pyruvate  (cytosol)
   Genes: KES_RS0126775

4. Argininosuccinate Lyase (ARGSL), EC 4.3.2.1
   N(omega)-(L-Arginino)succinate <-> L-arginine + Fumarate  (cytosol)
   Genes: 1078031.3.5160_25.peg or 1078031.3.913_26.peg

5. Argininosuccinate Synthase (ARGSS), EC 6.3.4.5
   L-aspartate + ATP + L-citrulline -> AMP + N(omega)-(L-Arginino)succinate + proton + Diphosphate  (cytosol)
   Genes: 1078031.3.3096_23.peg

6. Asparagine Synthase (Glutamine-Hydrolysing) (ASNS1), EC 6.3.5.4
   L-aspartate + ATP + L-glutamine + Water -> AMP + L-asparagine + L-glutamate + proton + Diphosphate  (cytosol)
   Genes: 1078031.3.3585_11.peg or 1078031.3.4492_11.peg

7. L-Asparagine Amidohydrolase / Cyanoamino Acid Metabolism / Nitrogen Metabolism Ec:3.5.1.1 Ec:3.5.1.38 (r0127)
   L-asparagine + Water -> L-aspartate + Ammonium  (cytosol)
   Genes: 1078031.3.2592_15.peg or 1078031.3.690_16.peg

8. asparagine synthetase (ASNS2), EC 6.3.1.1
   L-aspartate + ATP + Ammonium -> AMP + L-asparagine + proton + Diphosphate  (cytosol)
   Genes: 1078031.3.1320.peg

9. L-aspartase (ASPT), EC 4.3.1.1
   L-aspartate -> Fumarate + Ammonium  (cytosol)
   Genes: KES_RS0122750

10. Aspartate Transaminase (ASPTA), EC 2.6.1.1
   2-Oxoglutarate + L-aspartate <-> L-glutamate + Oxaloacetate  (cytosol)
   Genes: 1078031.3.1993.peg or 1078031.3.4035.peg or 1078031.3.4167.peg

Genes: 1078031.3.2040.peg, 1078031.3.5120.peg, 1078031.3.5160_25.peg, 1078031.3.913_26.peg, 1078031.3.3096_23.peg, 1078031.3.3585_11.peg, 1078031.3.4492_11.peg, 1078031.3.1320.peg, KES_RS0122750, 1078031.3.1993.peg, 1078031.3.4035.peg, 1078031.3.4167.peg, KES_RS0126775, 1078031.3.2592_15.peg, 1078031.3.690_16.peg